One subsystem of Path2Models BMID000000140365, a genome-scale metabolic model of Bacillus halodurans (strain ATCC BAA-125 / DSM 18197 / FERM 7344 / JCM 9153 / C-125): 14 reactions and 25 genes.
The model assigns no subsystems; reactions are grouped by the KEGG pathway of their KEGG reaction, so a group may be only a fragment of its pathway. Arrows are two-way because the pipeline did not curate directions.

- acetate + L-cysteine zwitterion <=> O-acetyl-L-serine zwitterion + hydrogen sulfide in the intracellular. O3-acetyl-L-serine:hydrogen-sulfide 2-amino-2-carboxyethyltransferase (EC 2.5.1.47, 2.5.1.49, 2.5.1.65, 4.2.99.8), encoded by BH0088 or BH3271 or MetaCyc_GJC5_3370_MONOMER or MetaCyc_GJC5_96_MONOMER.
- CoA + O-acetyl-L-serine zwitterion <=> acetyl-CoA(4-) + L-serine in the intracellular. acetyl-CoA:L-serine O-acetyltransferase (EC 2.3.1.30), encoded by BH0110 or MetaCyc_GJC5_135_MONOMER.
- O-succinyl-L-homoserinate(1-) + hydrogen sulfide <=> homocysteine zwitterion + succinate(2-) in the intracellular. O4-succinyl-L-homoserine:hydrogen sulfide S-(3-amino-3-carboxypropyl)transferase (EC 2.5.1.-, 2.5.1.48, 4.2.99.9), encoded by BH0542 or BH1627 or BH1736.
- 3 H2O + 3 NADP(+) + hydrogen sulfide <=> 3 H(+) + 3 NADPH + HSO(3)(-) in the intracellular. hydrogen-sulfide:NADP+ oxidoreductase (EC 1.8.1.2, 1.8.2.2), encoded by BH0609 or BH0610 or MetaCyc_GJC5_662_MONOMER or MetaCyc_GJC5_663_MONOMER.
- H(+) + thioredoxin disulfide + adenosine 3',5'-bisphosphate + HSO(3)(-) <=> thioredoxin + 3'-phosphoadenosine-5'-phosphosulfate in the intracellular. adenosine 3',5'-bisphosphate,sulfite:oxidized-thioredoxin oxidoreductase (3'-phosphoadenosine-5'-phosphosulfate -forming) (EC 1.8.4.8), encoded by BH1486 or MetaCyc_GJC5_662_MONOMER or MetaCyc_GJC5_663_MONOMER or MetaCyc_GJC5_1569_MONOMER.
- H(+) + 3'-phosphoadenosine-5'-phosphosulfate + ADP <=> adenosine 5'-phosphosulfate + ATP in the intracellular. ATP:adenylylsulfate 3'-phosphotransferase (EC 2.7.1.25), encoded by BH1489 or BH3385 or MetaCyc_GJC5_1572_MONOMER or MetaCyc_GJC5_3486_MONOMER.
- H(+) + ATP + sulfate <=> diphosphate(3-) + adenosine 5'-phosphosulfate in the intracellular. ATP:sulfate adenylyltransferase (EC 2.7.7.4), encoded by BH1487 or BH3386 or MetaCyc_GJC5_1570_MONOMER or MetaCyc_GJC5_3487_MONOMER.
- H2O + 3'-phosphoadenosine-5'-phosphosulfate <=> adenosine 5'-phosphosulfate + phosphate in the intracellular. 3'-Phospho-5'-adenylyl sulfate 3'-phosphohydrolase (EC 3.1.3.7), encoded by BH1489 or BH3385.
- H(+) + sulfate + ADP <=> adenosine 5'-phosphosulfate + phosphate in the intracellular. ADP:sulfate adenylyltransferase (EC 2.7.7.5), encoded by BH1487 or BH3386.
- H2O + adenosine 5'-phosphosulfate <=> 2 H(+) + AMP + sulfate in the intracellular. Adenylylsulfate sulfohydrolase (EC 3.6.2.1), encoded by BH1487 or BH3386.
- 8 H(+) + 3 reduced ferredoxin + HSO(3)(-) <=> 3 oxidized ferredoxin + 3 H2O + hydrogen sulfide in the intracellular. Hydrogen-sulfide:ferredoxin oxidoreductase (EC 1.8.7.1), encoded by BH0609 or BH0610 or MetaCyc_GJC5_662_MONOMER or MetaCyc_GJC5_663_MONOMER.
- 3 H2O + hydrogen sulfide + an oxidized electron acceptor <=> 6 H(+) + AH2 + HSO(3)(-) in the intracellular. hydrogen-sulfide:acceptor oxidoreductase (EC 1.8.99.1), encoded by BH0609 or BH0610 or MetaCyc_GJC5_662_MONOMER or MetaCyc_GJC5_663_MONOMER.
- H(+) + hydrogen cyanide + trioxidosulfanidosulfate(1-) <=> H(+) + isothiocyanic acid + HSO(3)(-) in the intracellular. thiosulfate:cyanide sulfurtranserase (EC 2.8.1.1), encoded by MetaCyc_GJC5_1792_MONOMER.
- CoA + O-succinyl-L-homoserinate(1-) <=> L-homoserine zwitterion + succinyl-CoA(5-) in the intracellular. Succinyl-CoA:L-homoserine O-succinyltransferase (EC 2.3.1.46), encoded by BH2280.

Genes: BH1487, BH3386, MetaCyc_GJC5_1570_MONOMER, MetaCyc_GJC5_3487_MONOMER, BH1489, BH3385, MetaCyc_GJC5_1572_MONOMER, MetaCyc_GJC5_3486_MONOMER, BH0542, BH1627, BH1736, BH0088, BH3271, MetaCyc_GJC5_3370_MONOMER, MetaCyc_GJC5_96_MONOMER, BH0110, MetaCyc_GJC5_135_MONOMER, BH2280, BH1486, MetaCyc_GJC5_662_MONOMER, MetaCyc_GJC5_663_MONOMER, MetaCyc_GJC5_1569_MONOMER, BH0609, BH0610, MetaCyc_GJC5_1792_MONOMER

Subsystem: Sulfur metabolism